# Dioxin degradation - Variovorax paradoxus EPS
KEGG pathway vpe00621
Organism: Variovorax paradoxus EPS (Prokaryotes > Bacteria > Betaproteobacteria > Variovorax)
Genes are placed on KEGG's reference pathway by orthology. The organism may not use every step.
Class: Metabolism > Xenobiotics biodegradation and metabolism

Reactions:
* 2-Hydroxy-2,4-pentadienoate => 4-Hydroxy-2-oxopentanoate. 2-Hydroxy-2,4-pentadienoate + H2O <=> 4-Hydroxy-2-oxopentanoate (R02601, EC 4.2.1.80). Catalysed by 2-keto-4-pentenoate hydratase: Varpa_3109, Varpa_3162.
* 2-Hydroxymuconate <=> gamma-Oxalocrotonate (R03966, EC 5.3.2.6). Catalysed by 4-oxalocrotonate tautomerase: Varpa_0093, Varpa_5012.
